Reactions with no subsystem in Klebsiella pneumoniae subsp pneumoniae KPNIH14
Subsystem of AGORA2 Klebsiella pneumoniae subsp pneumoniae KPNIH14, a genome-scale metabolic model of Klebsiella pneumoniae subsp pneumoniae KPNIH14, version 2.01. It holds 1 reaction.

reaction | equation | compartment | EC | gene rule | PMID
bio1 | 0.0030965 10-Formyltetrahydrofolate + 0.0030965 2-Demethylmenaquinone 8 + 0.0030965 5-Methyltetrahydrofolate + 0.0030965 acyl carrier protein + 0.025011 Peptidoglycan polymer (n subunits) + 0.0030965 Adenosylcobalamin + 0.42793 L-alanine + 0.0030965 S-Adenosyl-L-methionine + 0.2467 L-arginine + 0.20083 L-asparagine + 0.20083 L-aspartate + 40.1102 ATP + 0.0030965 calcium(2+) + 0.0030965 Chloride + 0.010648 cardiolipin (tetraoctadecanoyl, n-C18:0) + 0.010648 cardiolipin (14-methyl-hexadecanoyl, anteiso-C17) + 0.010648 cardiolipin (15-methyl-hexadecanoyl, iso-C17) + 0.0030965 CoA + 0.0030965 Co2+ + 0.025011 core oligosaccharide lipid A + 0.084104 CTP + 0.0030965 Cu2+ + 0.076147 L-cysteine + 0.013713 dATP + 0.018326 dCTP + 0.018326 dGTP + DNA replication + 0.02504 dTDP-L-rhamnose + 0.013713 dTTP + 0.0030965 FAD + 0.0030965 Fe2+ + 0.0030965 Fe3+ + 0.21909 L-glutamine + 0.21909 L-glutamate + 0.50987 Glycine + 0.0030965 Reduced glutathione + 0.13541 GTP + 35.5403 H2O + 0.079264 L-histidine + 0.2418 L-isoleucine + 0.0030965 potassium + 0.02504 KDO(2)-lipid IV(A) with laurate + 0.37539 L-leucine + 0.28544 L-lysine + 0.1278 L-methionine + 0.0030965 magnesium + 0.0030965 Mn2+ + 0.0030965 Menaquinone 8 + 0.0030965 NAD+ + 0.0030965 NADP+ + 0.010648 phosphatidylethanolamine (dioctadecanoyl, n-C18:0) + 0.010648 Phosphatidylethanolamine (14-methyl-hexadecanoyl, anteiso-C17) + 0.010648 Phosphatidylethanolamine (15-methyl-hexadecanoyl, iso-C17) + 0.010648 Phosphatidylglycerol (dioctadecanoyl, n-C18:0) + 0.010648 Phosphatidylglycerol (14-methyl-hexadecanoyl, anteiso-C17) + 0.010648 Phosphatidylglycerol (15-methyl-hexadecanoyl, iso-C17) + 0.15452 L-phenylalanine + 0.0030965 Protoheme + 0.18435 L-proline + Protein biosynthesis + 0.0030965 Putrescine + 0.0030965 Pyridoxal 5-phosphate + 0.0030965 Ubiquinone-8 + 0.0030965 Riboflavin + RNA transcription + 0.17946 L-serine + 0.0030965 Siroheme + 0.0030965 sulfate + 0.0030965 Spermidine + 0.0030965 5,6,7,8-Tetrahydrofolate + 0.0030965 Thiamine diphosphate + 0.21107 L-threonine + 0.047202 L-tryptophan + 0.12068 L-tyrosine + 0.025011 Undecaprenyl diphosphate + 0.090832 UTP + 0.35223 L-valine + 0.0030965 Zinc -> 0.025011 Peptidoglycan polymer (n-1 subunits) + 40 ADP + 0.0030965 apoprotein + Produced biomass + 0.0030965 Cobinamide + 0.0030965 5,6-Dimethylbenzimidazole + 40 H+ + 39.9969 phosphate + 0.4846 Diphosphate | cytoplasm | - | - | -